Path2Models BMID000000141826: Tyrosine metabolism
Organism: Desulfotomaculum carboxydivorans (strain DSM 14880 / VKM B-2319 / CO-1-SRB)
5 reactions and 8 genes.
The model assigns no subsystems; reactions are grouped by the KEGG pathway of their KEGG reaction, so a group may be only a fragment of its pathway. Arrows are two-way because the pipeline did not curate directions.

1. L-tyrosine:2-oxoglutarate aminotransferase, EC 2.6.1.1, 2.6.1.5, 2.6.1.57, 2.6.1.9
   2-oxoglutarate + L-tyrosine zwitterion <-> 3-(4-hydroxyphenyl)pyruvate + L-glutamate  (intracellular)
   Genes: Desca_1276 or Desca_2020 or Desca_1746
   KEGG R00734

2. L-Tyrosine:oxygen oxidoreductase (deaminating), EC 1.4.3.2
   H(+) + H2O + dioxygen + L-tyrosine zwitterion <-> H(+) + NH4(+) + 3-(4-hydroxyphenyl)pyruvate + hydrogen peroxide  (intracellular)
   Genes: Desca_1276 or Desca_1746 or Desca_2020
   KEGG R00729

3. L-tyrosine:pyruvate aminotransferase, EC 2.6.1.58
   pyruvate + L-tyrosine zwitterion <-> 3-(4-hydroxyphenyl)pyruvate + L-alanine zwitterion  (intracellular)
   Genes: Desca_1276 or Desca_1746 or Desca_2020
   KEGG R09254

4. 3,4-dihydroxyphenylethyleneglycol:NAD+ oxidoreductase, EC 1.1.1.1
   3,4-dihydroxyphenylethyleneglycol + NAD(+) <-> H(+) + NADH(2-) + 3,4-dihydroxymandelaldehyde  (intracellular)
   Genes: Desca_1671 or MetaCyc_GHXC_447_MONOMER or MetaCyc_GHXC_1735_MONOMER or MetaCyc_GHXC_2011_MONOMER or MetaCyc_GHXC_2646_MONOMER
   KEGG R04880

5. 4-Hydroxyphenylethanol:NAD+ oxidoreductase, EC 1.1.1.1, 1.1.1.90
   H(+) + NADH(2-) + (4-hydroxyphenyl)acetaldehyde <-> 2-(4-hydroxyphenyl)ethanol + NAD(+)  (intracellular)
   Genes: MetaCyc_GHXC_447_MONOMER or MetaCyc_GHXC_1735_MONOMER or MetaCyc_GHXC_2011_MONOMER or MetaCyc_GHXC_2646_MONOMER
   KEGG R04304

Genes: Desca_1671, MetaCyc_GHXC_447_MONOMER, MetaCyc_GHXC_1735_MONOMER, MetaCyc_GHXC_2011_MONOMER, MetaCyc_GHXC_2646_MONOMER, Desca_1276, Desca_2020, Desca_1746